One subsystem of AGORA2 Bacillus cereus Rock3 44, a genome-scale metabolic model of Bacillus cereus Rock3 44, version 2.01: 34 reactions and 40 genes.

reaction | equation | compartment | EC | gene rule | PMID
6-phospho-beta-glucosidase | Water + Salicin 6-phosphate -> 2-(Hydroxymethyl)phenol + D-Glucose 6-phosphate | cytosol | 3.2.1.86 | BCERE0022_RS20800 or BCERE0022_RS25605 | -
alpha-D-Glucose 6-phosphate ketol-isomerase | D-Glucose 6-phosphate <-> beta-D-glucose 6-phosphate | cytosol | 5.3.1.9 | BCERE0022_RS19890 | -
beta-D-Glucose 6-phosphate ketol-isomerase | beta-D-glucose 6-phosphate <-> D-Fructose 6-phosphate | cytosol | 5.3.1.9 | BCERE0022_RS19890 | -
Phosphofructokinase | ATP + D-Fructose 6-phosphate -> ADP + D-Fructose 1,6-bisphosphate + proton | cytosol | 2.7.1.11 | BCERE0022_RS18440 | -
Fructose-Bisphosphate Aldolase | D-Fructose 1,6-bisphosphate <-> Dihydroxyacetone phosphate + Glyceraldehyde 3-phosphate | cytosol | 4.1.2.13 | BCERE0022_RS21655 | -
Triose-Phosphate Isomerase | Dihydroxyacetone phosphate <-> Glyceraldehyde 3-phosphate | cytosol | 5.3.1.1 | BCERE0022_RS20435 | -
glyceraldehyde-3-phosphate dehydrogenase (NADP+) irreversible | Glyceraldehyde 3-phosphate + Water + Nicotinamide adenine dinucleotide phosphate -> 3-Phospho-D-glycerate + 2 proton + Nicotinamide adenine dinucleotide phosphate - reduced | cytosol | - | BCERE0022_RS03685 | -
Phosphoglycerate Kinase | 3-Phospho-D-glycerate + ATP <-> 3-Phospho-D-glyceroyl phosphate + ADP | cytosol | 2.7.2.3 | BCERE0022_RS28295 or BCERE0022_RS20430 | -
Glyceraldehyde-3-Phosphate Dehydrogenase | Glyceraldehyde 3-phosphate + Nicotinamide adenine dinucleotide + hydrogenphosphate <-> 3-Phospho-D-glyceroyl phosphate + proton + Nicotinamide adenine dinucleotide - reduced | cytosol | 1.2.1.12, 1.2.1.59 | BCERE0022_RS20425 | -
D-Glyceraldehyde-3-phosphate:NADP+ oxidoreductase(phosphorylating) | Glyceraldehyde 3-phosphate + Nicotinamide adenine dinucleotide phosphate + hydrogenphosphate <-> 3-Phospho-D-glyceroyl phosphate + proton + Nicotinamide adenine dinucleotide phosphate - reduced | cytosol | 1.2.1.13, 1.2.1.59 | BCERE0022_RS18045 | -
Phosphoglycerate Mutase | D-Glycerate 2-phosphate <-> 3-Phospho-D-glycerate | cytosol | 5.4.2.1, 5.4.2.11, 5.4.2.12 | BCERE0022_RS10055 or BCERE0022_RS20440 | -
Fructose-Bisphosphatase | D-Fructose 1,6-bisphosphate + Water -> D-Fructose 6-phosphate + hydrogenphosphate | cytosol | 3.1.3.11 | BCERE0022_RS21665 or BCERE0022_RS19555 | -
Glucose-6-Phosphate Isomerase | D-Glucose 6-phosphate <-> D-Fructose 6-phosphate | cytosol | 5.3.1.9 | BCERE0022_RS19890 | -
Phosphoglucomutase | D-Glucose 1-phosphate <-> D-Glucose 6-phosphate | cytosol | 5.4.2.2, 5.4.2.5, 5.4.2.8 | - | -
Salicin 6 phosphate glucohydrolase | Water + Salicin 6-phosphate -> 2-(Hydroxymethyl)phenol + beta-D-glucose 6-phosphate | cytosol | 3.2.1.86 | BCERE0022_RS25605 or BCERE0022_RS20800 | -
Arbutin 6-phosphate glucohydrolase | Arbutin 6-phosphate + Water -> D-Glucose 6-phosphate + Hydroquinone | cytosol | 3.2.1.86 | BCERE0022_RS20800 or BCERE0022_RS25605 | -
Arbutin 6-phosphate glucohydrolase | Arbutin 6-phosphate + Water -> beta-D-glucose 6-phosphate + Hydroquinone | cytosol | 3.2.1.86 | BCERE0022_RS25605 or BCERE0022_RS20800 | -
alcohol dehydrogenase (ethanol) | Ethanol + Nicotinamide adenine dinucleotide <-> Acetaldehyde + proton + Nicotinamide adenine dinucleotide - reduced | cytosol | 1.1.1.1, 1.1.1.71 | BCERE0022_RS18105 or BCERE0022_RS12625 or BCERE0022_RS17195 | -
Aldehyde Dehydrogenase (Acetaldehyde, NAD) | Acetaldehyde + Water + Nicotinamide adenine dinucleotide -> Acetate + 2 proton + Nicotinamide adenine dinucleotide - reduced | cytosol | 1.2.1.3, 1.2.1.5 | BCERE0022_RS05300 or BCERE0022_RS19190 or BCERE0022_RS13320 or BCERE0022_RS22645 | -
Acetyl Coenzyme A Synthetase | Acetate + ATP + Coenzyme A -> Acetyl-CoA + AMP + Diphosphate | cytosol | 6.2.1.1 | BCERE0022_RS18555 | -
pyruvate dehydrogenase (dihydrolipoamide) reversible | S-Acetyldihydrolipoamide + Coenzyme A <-> Acetyl-CoA + dihydrolipoamide | cytosol | 2.3.1.12 | BCERE0022_RS14920 or BCERE0022_RS10790 | -
pyruvate dehydrogenase (dihydrolipoamide dehydrogenase) | dihydrolipoamide + Nicotinamide adenine dinucleotide -> proton + lipoamide + Nicotinamide adenine dinucleotide - reduced | cytosol | 1.8.1.4 | BCERE0022_RS16350 or BCERE0022_RS14925 or BCERE0022_RS10785 | -
aldehyde dehydrogenase D glyceraldehyde NAD | D-Glyceraldehyde + Water + Nicotinamide adenine dinucleotide -> D-glycerate + 2 proton + Nicotinamide adenine dinucleotide - reduced | cytosol | - | BCERE0022_RS22645 or BCERE0022_RS13320 or BCERE0022_RS19190 or BCERE0022_RS05300 | -
6-phospho-beta-glucosidase | 6-Phospho-beta-D-glucosyl-(1,4)-D-glucose + Water -> D-Glucose 6-phosphate + D-glucose | cytosol | 3.2.1.86 | BCERE0022_RS20800 or BCERE0022_RS25605 | -
aldose 1-epimerase (glucose), reversible | beta D-glucose <-> D-glucose | cytosol | 5.1.3.3 | BCERE0022_RS19205 | -
Hexokinase (D-Glucose:ATP) | ATP + D-glucose -> ADP + D-Glucose 6-phosphate + proton | cytosol | 2.7.1.1, 2.7.1.2 | BCERE0022_RS16745 | -
Enolase | D-Glycerate 2-phosphate <-> Water + Phosphoenolpyruvate | cytosol | 4.2.1.11 | BCERE0022_RS20445 | -
Pyruvate Kinase | ADP + proton + Phosphoenolpyruvate -> ATP + Pyruvate | cytosol | 2.7.1.40 | BCERE0022_RS18445 | -
L-Lactate Dehydrogenase | L-lactate + Nicotinamide adenine dinucleotide <-> proton + Nicotinamide adenine dinucleotide - reduced + Pyruvate | cytosol | 1.1.1.27 | BCERE0022_RS19490 or BCERE0022_RS20250 or BCERE0022_RS07710 | -
phosphoenolpyruvate synthase | ATP + Water + Pyruvate -> AMP + 2 proton + Phosphoenolpyruvate + hydrogenphosphate | cytosol | 2.7.9.2 | BCERE0022_RS10675 | -
fructose-1-phosphate kinase | ATP + D-Fructose 1-phosphate -> ADP + D-Fructose 1,6-bisphosphate + proton | cytosol | 2.7.1.56 | unknown gene and (BCERE0022_RS14085 or BCERE0022_RS05375) | -
glucose-1-phosphate adenylyltransferase | ATP + D-Glucose 1-phosphate + proton -> ADP alpha-D-glucoside(2-) + Diphosphate | cytosol | 2.7.7.27 | BCERE0022_RS19460 and BCERE0022_RS19500 | -
ATPD-glucose 6-phosphotransferase | ATP + beta D-glucose -> ADP + beta-D-glucose 6-phosphate + proton | cytosol | 2.7.1.1 | BCERE0022_RS16745 | -
Phosphofructokinase | ATP + D-Tagatose 6-phosphate -> ADP + proton + D-Tagatose 1,6-biphosphate | cytosol | 2.7.1.11 | (unknown gene and (BCERE0022_RS05375 or BCERE0022_RS14085)) or BCERE0022_RS18440 | -

Subsystem: Glycolysis/gluconeogenesis